Reactions with no subsystem in Nocardioides sp. (strain BAA-499 / JS614) (part 1 of 6)
Subsystem of Path2Models BMID000000141618, a genome-scale metabolic model of Nocardioides sp. (strain BAA-499 / JS614). It holds 840 reactions and 677 genes.

reaction | equation | compartment | EC | gene rule | PMID
MNXR48459_i: 3-methyl-2-oxobutanoate:[dihydrolipoyllysine-residue (2-methylpropanoyl)transferase] lipoyllysine 2-oxidoreductase (decarboxylating, acceptor-2-methylpropanoylating) | H(+) + 3-methyl-2-oxobutanoate + Enzyme N6-(lipoyl)lysine <-> CO(2) + [Dihydrolipoyllysine-residue (2-methylpropanoyl)transferase] S-(2-methylpropanoyl)dihydrolipoyllysine | intracellular | 1.2.4.4 | Noca_4454 | -
MNXR48658_i: (S)-3-Methyl-2-oxopentanoate:[dihydrolipoyllysine-residue (2-methylpropanoyl)transferase] lipoyllysine 2-oxidoreductase (decarboxylating, acceptor-2-methylpropanoylating) | H(+) + (S)-3-methyl-2-oxovalerate + Enzyme N6-(lipoyl)lysine <-> CO(2) + [Dihydrolipoyllysine-residue (2-methylpropanoyl)transferase] S-(2-methylbutanoyl)dihydrolipoyllysine | intracellular | 1.2.4.4 | Noca_4454 | -
MNXR48460_i: 4-methyl-2-oxopentanoate:[dihydrolipoyllysine-residue (2-methylpropanoyl)transferase] lipoyllysine 2-oxidoreductase (decarboxylating, acceptor-2-methylpropanoylating) | H(+) + 4-methyl-2-oxopentanoate + Enzyme N6-(lipoyl)lysine <-> CO(2) + [Dihydrolipoyllysine-residue (2-methylpropanoyl)transferase] S-(3-methylbutanoyl)dihydrolipoyllysine | intracellular | 1.2.4.4 | Noca_4454 | -
MNXR4132_i: pyruvate:NAD+ 2-oxidoreductase (CoA-acetylating) | CoA + pyruvate + NAD(+) <-> NADH(2-) + CO(2) + acetyl-CoA(4-) | intracellular | 1.2.1.-, 1.2.1.51, 1.2.4.1, 1.8.1.4, 2.3.1.12 | Noca_1993 or Noca_2105 or Noca_2304 or Noca_2359 or Noca_2360 or Noca_2361 or Noca_3517 or Noca_3518 or Noca_3769 or Noca_3770 or Noca_4453 or Noca_4507 or Noca_4508 or Noca_4509 or Noca_4858 or MetaCyc_GH4V_2026_MONOMER or MetaCyc_GH4V_2140_MONOMER | -
MNXR48676_i: Acetyl-CoA:carbon-dioxide ligase (ADP-forming) | acetyl-CoA(4-) + Carboxybiotin-carboxyl-carrier protein <-> malonyl-CoA(5-) + Holo-[carboxylase] | intracellular | 6.4.1.2 | Noca_4502 or Noca_3510 | -
MNXR48675_i: biotin-carboxyl-carrier-protein:carbon-dioxide ligase (ADP-forming) | ATP + bicarbonate + Holo-[carboxylase] <-> Carboxybiotin-carboxyl-carrier protein + ADP + phosphate | intracellular | 6.3.4.14 | Noca_3510 or Noca_4502 | -
R10219_i: Tetrahydrosarcinapterin + Acetyl-CoA <=> 5-Methyl-H4SPT + CoA + CO | 5,6,7,8-tetrahydrosarcinapterin + acetyl-CoA(4-) <-> 5-methyltetrahydrosarcinapterin(4-) + CoA + carbon monoxide(1+) | intracellular | 2.3.1.- | Noca_0222 or Noca_0223 or Noca_0224 or Noca_0230 or Noca_1489 or Noca_1490 or Noca_1491 or Noca_3968 or Noca_3970 or Noca_4273 | -
MNXR62457_i | H(+) + 2 CoA + CO(2) + salinosporamide A <-> chloroethylmalonyl-CoA + L-3-cyclohex-2'-enylalanine + acetyl-CoA(4-) | intracellular | - | - | -
MNXR21672_i | NADH(2-) + 4-chloro-crotonyl-CoA + CO(2) <-> chloroethylmalonyl-CoA + NAD(+) | intracellular | 1.1.1.- | MetaCyc_GH4V_1822_MONOMER | -
MNXR15207_i: 2-Propyn-1-al:NAD+ oxidoreductase | H2O + prop-2-ynal + NAD(+) <-> 2 H(+) + NADH(2-) + propynoate | intracellular | 1.2.1.3 | Noca_0846 or Noca_1053 or Noca_2092 or Noca_2095 or Noca_4004 or Noca_4281 | -
MNXR595_i: 2-Oxoglutarate dehydrogenase complex | CoA + 2-oxoglutarate + NAD(+) <-> NADH(2-) + CO(2) + succinyl-CoA(5-) | intracellular | 1.2.1.52, 1.2.4.2, 1.8.1.4, 2.3.1.61 | Noca_0536 or Noca_0537 or Noca_1737 or Noca_2303 or Noca_2304 or Noca_3517 or Noca_3518 | -
MNXR48458_i: 2-oxoglutarate:[dihydrolipoyllysine-residue succinyltransferase]-lipoyllysine 2-oxidoreductase (decarboxylating, acceptor-succinylating) | 2 H(+) + 2-oxoglutarate + Enzyme N6-(lipoyl)lysine <-> CO(2) + [Dihydrolipoyllysine-residue succinyltransferase] S-succinyldihydrolipoyllysine | intracellular | 1.2.4.2 | Noca_0536 or Noca_0537 or Noca_1737 or Noca_2303 or Noca_2304 or Noca_3517 or Noca_3518 | -
MNXR5662_i: RXN-13158.c | NAD(+) + (2R,3S)-3-isopropylmalate(2-) <-> NADH(2-) + CO(2) + 4-methyl-2-oxopentanoate | intracellular | 1.1.1.85 | Noca_3368 or MetaCyc_GH4V_3415_MONOMER | -
MNXR32040_i: (S)-3-methyl-2-oxopentanoate:NAD+ 2-oxidoreductase (CoA-methylbutanoylating) | CoA + (S)-3-methyl-2-oxovalerate + NAD(+) <-> NADH(2-) + CO(2) + 2-methylbutanoyl-CoA | intracellular | 1.2.1.-, 1.2.1.25 | MetaCyc_GH4V_3567_MONOMER | -
MNXR37192_i | 2-methylbutanoyl-CoA + an [apo BCAA dehydrogenase E2 protein] N6-dihydrolipoyl-L-lysine <-> [lipoamide acyltransferase] N6-S-[2-methylbutanoyl]dihydrolipoyl-L-lysine + CoA | intracellular | 2.3.1.168 | - | -
MNXR20554_i | (S)-3-methyl-2-oxovalerate + an [apo BCAA dehydrogenase E2 protein] N6-lipoyl-L-lysine <-> [lipoamide acyltransferase] N6-S-[2-methylbutanoyl]dihydrolipoyl-L-lysine + CO(2) | intracellular | 1.2.4.4 | - | -
MNXR22038_i | H(+) + a reduced hydrogenase 3 + CO(2) <-> an oxidized hydrogenase 3 + formate | intracellular | - | MetaCyc_GH4V_2742_MONOMER | -
MNXR62576_i | 2 H(+) + a reduced hydrogenase 3 <-> an oxidized hydrogenase 3 + H2 | intracellular | - | MetaCyc_GH4V_4522_MONOMER | -
MNXR55423_i: R09094 | H(+) + formate <-> CO(2) + H2 | intracellular | - | MetaCyc_GH4V_360_MONOMER | -
MNXR57340_i: formate:acceptor oxidoreductase | H(+) + formate + an oxidized electron acceptor <-> CO(2) + AH2 | intracellular | 1.1.99.33 | MetaCyc_GH4V_2742_MONOMER | -
MNXR56677_i: succinate:acceptor oxidoreductase | AH2 + fumarate(2-) <-> succinate(2-) + an oxidized electron acceptor | intracellular | 1.3.99.1 | Noca_0198 or Noca_0203 or Noca_3547 or Noca_3548 or Noca_3551 or Noca_3552 or Noca_3553 or MetaCyc_GH4V_35_MONOMER or MetaCyc_GH4V_204_MONOMER or MetaCyc_GH4V_206_MONOMER or MetaCyc_GH4V_209_MONOMER or MetaCyc_GH4V_3742_MONOMER or MetaCyc_GH4V_4111_MONOMER or MetaCyc_GH4V_4125_MONOMER | -
MNXR60369_i: D-amino-acid:(acceptor) oxidoreductase (deaminating) | H2O + a D-amino acid + an oxidized electron acceptor <-> H(+) + NH4(+) + AH2 + a 2-oxocarboxylate | intracellular | 1.4.99.1 | MetaCyc_GH4V_659_MONOMER | -
MNXR56309_i: NADH:acceptor oxidoreductase | H(+) + NADH(2-) + an oxidized electron acceptor <-> AH2 + NAD(+) | intracellular | 1.6.99.3, 1.6.99.5 | MetaCyc_GH4V_536_MONOMER or MetaCyc_GH4V_542_MONOMER or MetaCyc_GH4V_543_MONOMER or MetaCyc_GH4V_4521_MONOMER or MetaCyc_GH4V_4524_MONOMER or MetaCyc_GH4V_2975_MONOMER or MetaCyc_GH4V_4340_MONOMER | -
MNXR62396_i | 2 H2O + chlorite + an oxidized electron acceptor <-> H(+) + perchlorate + AH2 | intracellular | 1.97.1.- | MetaCyc_GH4V_1368_MONOMER | -
MNXR57803_i: Chlorite:acceptor oxidoreductase | H(+) + H2O + chlorite + an oxidized electron acceptor <-> AH2 + chlorate | intracellular | 1.97.1.1 | - | -
MNXR62455_i | AH2 + 3-(cyclohexa-1,3-dien-1-yl)-2-oxopropanoate <-> an oxidized electron acceptor + 3-[(1S)-cyclohex-3-en-1-yl)]-2-oxopropanoate | intracellular | - | - | -
MNXR62454_i | AH2 + prephenate <-> dehydroprephenate + an oxidized electron acceptor | intracellular | - | - | -
MNXR21674_i | H(+) + dehydroprephenate <-> CO(2) + H2O + 3-(cyclohexa-1,3-dien-1-yl)-2-oxopropanoate | intracellular | - | - | -
MNXR63788_i | H(+) + a palmitoyl-[acp] + malonyl-CoA <-> a 3-oxo-stearoyl-[acp] + CoA + CO(2) | intracellular | 2.3.1.41 | MetaCyc_GH4V_2020_MONOMER or MetaCyc_GH4V_2022_MONOMER | -
MNXR23932_i | H(+) + a 3-oxo-stearoyl-[acp] + NADPH <-> a (R)-3-hydroxystearoyl-[acp] + NADP(+) | intracellular | 1.1.1.100 | - | -
MNXR23933_i | a trans-octadec-2-enoyl-[acp] + H2O <-> a (R)-3-hydroxystearoyl-[acp] | intracellular | 4.2.1.59 | - | -
MNXR21508_i | H(+) + an enoylglutaryl-[acp] methyl ester + NADPH <-> a glutaryl-[acp] methyl ester + NADP(+) | intracellular | 1.3.1.10 | - | -
MNXR37413_i | a 3-oxo-pimelyl-[acp] methyl ester + CO(2) + holo-[acyl-carrier protein] <-> a glutaryl-[acp] methyl ester + a malonyl-[acp] | intracellular | 2.3.1.41 | MetaCyc_GH4V_2020_MONOMER or MetaCyc_GH4V_2022_MONOMER | -
MNXR64084_i | a cis-delta15-C34:1-[acp] + a malonyl-[acp] <-> a cis-delta17-3-oxo-C36:1-[acp] + CO(2) + holo-[acyl-carrier protein] | intracellular | 2.3.1.41 | MetaCyc_GH4V_2020_MONOMER or MetaCyc_GH4V_2022_MONOMER | -
MNXR64086_i | H(+) + a cis-delta17-3-oxo-C36:1-[acp] + NADPH <-> a cis-delta17-3-hydroxyC36:1-[acp] + NADP(+) | intracellular | 1.1.1.100 | - | -
MNXR21512_i | H(+) + an enoylpimelyl-[acp] methyl ester + NADPH <-> a pimelyl-[acp] methyl ester + NADP(+) | intracellular | 1.3.1.10 | - | -
MNXR21513_i | H(+) + a pimelyl-[acp] + methanol <-> a pimelyl-[acp] methyl ester + H2O | intracellular | 3.1.1.85 | - | -
MNXR7112_i: N,N-dimethylaniline,NADPH:oxygen oxidoreductase(N-oxide-forming) | H2O + N,N-dimethylaniline N-oxide + NADP(+) <-> H(+) + dioxygen + N,N-dimethylaniline + NADPH | intracellular | 1.14.13.8 | MetaCyc_GH4V_2702_MONOMER | -
MNXR23444_i | H(+) + NADH(2-) + FMNH2 + dioxygen <-> 5,6-dimethylbenzimidazole + D-erythrose 4-phosphate(2-) + unknown + NAD(+) | intracellular | 1.14.99.40 | MetaCyc_GH4V_3454_MONOMER | -
MNXR2968_i: L-Histidinol:NAD+ oxidoreductase | 3 H(+) + 2 NADH(2-) + L-histidine zwitterion <-> L-histidinol(1+) + H2O + 2 NAD(+) | intracellular | 1.1.1.23 | Noca_3045 or MetaCyc_GH4V_3090_MONOMER | -
MNXR62414_i | 2 H(+) + NADH(2-) + (2-trans-6-trans)-farnesoate <-> (2E,6E)-farnesal + H2O + NAD(+) | intracellular | 1.2.1.3 | MetaCyc_GH4V_863_MONOMER or MetaCyc_GH4V_1072_MONOMER or MetaCyc_GH4V_2127_MONOMER or MetaCyc_GH4V_4053_MONOMER | -
RXN0-7024 | (-)-ureidoglycolate + NAD(+) <-> oxalurate + NADH(2-) + H(+) | intracellular | - | - | -
MNXR20704_i | H2O + octanal + NAD(+) <-> 2 H(+) + NADH(2-) + octanoate | intracellular | 1.2.1.3 | MetaCyc_GH4V_40_MONOMER or MetaCyc_GH4V_89_MONOMER or MetaCyc_GH4V_1207_MONOMER or MetaCyc_GH4V_1445_MONOMER or MetaCyc_GH4V_2130_MONOMER or MetaCyc_GH4V_3267_MONOMER or MetaCyc_GH4V_3579_MONOMER or MetaCyc_GH4V_3683_MONOMER or MetaCyc_GH4V_4238_MONOMER or MetaCyc_GH4V_4249_MONOMER or MetaCyc_GH4V_4332_MONOMER or MetaCyc_GH4V_863_MONOMER or MetaCyc_GH4V_1072_MONOMER or MetaCyc_GH4V_2127_MONOMER or MetaCyc_GH4V_4053_MONOMER | -
MNXR9877_i | 2 H(+) + AMP + NMNH <-> NADH(2-) + H2O | intracellular | 3.6.1.18, 3.6.1.22, 3.6.1.9 | MetaCyc_GH4V_2989_MONOMER or MetaCyc_GH4V_3869_MONOMER | -
MNXR37719_i | 5,6,7,8-tetrahydrobiopterin + NAD(+) <-> H(+) + NADH(2-) + 7,8-dihydrobiopterin | intracellular | 1.5.1.- | - | -
MNXR37718_i | 4a-hydroxytetrahydrobiopterin <-> H2O + 7,8-dihydrobiopterin | intracellular | 4.2.1.96 | MetaCyc_GH4V_3440_MONOMER | -
MNXR63220_i | H2O + fatty aldehyde + NAD(+) <-> H(+) + NADH(2-) + fatty acid anion | intracellular | 1.2.1.3 | MetaCyc_GH4V_863_MONOMER or MetaCyc_GH4V_1072_MONOMER or MetaCyc_GH4V_2127_MONOMER or MetaCyc_GH4V_4053_MONOMER | -
MNXR6741_i: Acyl phosphate phosphohydrolase | H(+) + fatty acid anion + phosphate <-> acyl monophosphate + H2O | intracellular | 3.6.1.7 | MetaCyc_GH4V_4393_MONOMER | -
MNXR59173_i: Carboxylic-ester hydrolase | H(+) + fatty acid anion + a primary alcohol <-> carboxylic ester + H2O | intracellular | 3.1.1.1 | MetaCyc_GH4V_2089_MONOMER | -
MNXR7114_i: aldehyde:NADP+ oxidoreductase | H2O + aldehyde + NADP(+) <-> 2 H(+) + NADPH + fatty acid anion | intracellular | 1.2.1.4, 1.2.1.5 | MetaCyc_GH4V_40_MONOMER or MetaCyc_GH4V_89_MONOMER or MetaCyc_GH4V_1207_MONOMER or MetaCyc_GH4V_1445_MONOMER or MetaCyc_GH4V_2130_MONOMER or MetaCyc_GH4V_3267_MONOMER or MetaCyc_GH4V_3579_MONOMER or MetaCyc_GH4V_3683_MONOMER or MetaCyc_GH4V_4238_MONOMER or MetaCyc_GH4V_4249_MONOMER or MetaCyc_GH4V_4332_MONOMER | -
MNXR35946_i: Monocarboxylic acid amide amidohydrolase | H2O + monocarboxylic acid amide <-> H(+) + NH4(+) + fatty acid anion | intracellular | 3.5.1.4 | MetaCyc_GH4V_1517_MONOMER or MetaCyc_GH4V_3405_MONOMER or MetaCyc_GH4V_678_MONOMER or MetaCyc_GH4V_1247_MONOMER | -
MNXR61847_i | acetate + a 2,3,4-saturated fatty acyl CoA <-> acetyl-CoA(4-) + fatty acid anion | intracellular | 2.8.3.8 | MetaCyc_GH4V_341_MONOMER or MetaCyc_GH4V_1034_MONOMER | -
MNXR61872_i | H2O + an N-acylated aliphatic-L-amino acid <-> fatty acid anion + an aliphatic L-amino acid | intracellular | 3.5.1.14 | MetaCyc_GH4V_3591_MONOMER | -
MNXR59497_i: Alkanal,reduced-FMN:oxygen oxidoreductase (1-hydroxylating, luminescing) | 2 H(+) + H2O + hnu + flavin mononucleotide + fatty acid anion <-> FMNH2 + aldehyde + dioxygen | intracellular | 1.14.14.3 | MetaCyc_GH4V_4887_MONOMER or MetaCyc_GH4V_827_MONOMER or MetaCyc_GH4V_830_MONOMER or MetaCyc_GH4V_866_MONOMER or MetaCyc_GH4V_1218_MONOMER or MetaCyc_GH4V_2220_MONOMER or MetaCyc_GH4V_2348_MONOMER or MetaCyc_GH4V_2640_MONOMER or MetaCyc_GH4V_2727_MONOMER or MetaCyc_GH4V_2775_MONOMER or MetaCyc_GH4V_3049_MONOMER or MetaCyc_GH4V_3422_MONOMER or MetaCyc_GH4V_3661_MONOMER or MetaCyc_GH4V_3930_MONOMER or MetaCyc_GH4V_4115_MONOMER | -
MNXR63782_i | H2O + dioxygen + monoamine <-> hydrogen peroxide + aldehyde + an alkylamine | intracellular | 1.4.3.4 | MetaCyc_GH4V_4049_MONOMER | -
MNXR37389_i: alcohol:azurin oxidoreductase | a primary alcohol + an oxidized azurin <-> aldehyde + a reduced azurin | intracellular | 1.1.9.1 | MetaCyc_GH4V_111_MONOMER or MetaCyc_GH4V_133_MONOMER or MetaCyc_GH4V_183_MONOMER or MetaCyc_GH4V_1185_MONOMER or MetaCyc_GH4V_1195_MONOMER or MetaCyc_GH4V_1754_MONOMER or MetaCyc_GH4V_1954_MONOMER or MetaCyc_GH4V_2033_MONOMER or MetaCyc_GH4V_2155_MONOMER or MetaCyc_GH4V_2218_MONOMER or MetaCyc_GH4V_2398_MONOMER or MetaCyc_GH4V_2461_MONOMER or MetaCyc_GH4V_2717_MONOMER or MetaCyc_GH4V_3210_MONOMER or MetaCyc_GH4V_3367_MONOMER or MetaCyc_GH4V_3372_MONOMER or MetaCyc_GH4V_3518_MONOMER or MetaCyc_GH4V_3700_MONOMER or MetaCyc_GH4V_4149_MONOMER or MetaCyc_GH4V_4227_MONOMER or MetaCyc_GH4V_4515_MONOMER | -
MNXR37386_i | 2 an oxidized cytochrome cL + a primary alcohol <-> 2 a reduced cytochrome cL + aldehyde | intracellular | 1.1.2.7 | MetaCyc_GH4V_111_MONOMER or MetaCyc_GH4V_133_MONOMER or MetaCyc_GH4V_183_MONOMER or MetaCyc_GH4V_1185_MONOMER or MetaCyc_GH4V_1195_MONOMER or MetaCyc_GH4V_1754_MONOMER or MetaCyc_GH4V_1954_MONOMER or MetaCyc_GH4V_2033_MONOMER or MetaCyc_GH4V_2155_MONOMER or MetaCyc_GH4V_2218_MONOMER or MetaCyc_GH4V_2398_MONOMER or MetaCyc_GH4V_2461_MONOMER or MetaCyc_GH4V_2717_MONOMER or MetaCyc_GH4V_3210_MONOMER or MetaCyc_GH4V_3367_MONOMER or MetaCyc_GH4V_3372_MONOMER or MetaCyc_GH4V_3518_MONOMER or MetaCyc_GH4V_3700_MONOMER or MetaCyc_GH4V_4149_MONOMER or MetaCyc_GH4V_4227_MONOMER or MetaCyc_GH4V_4515_MONOMER | -
MNXR37387_i | a primary alcohol + 2 an oxidized cytochrome c550 <-> aldehyde + 2 a reduced cytochrome c550 | intracellular | 1.1.2.8 | MetaCyc_GH4V_111_MONOMER or MetaCyc_GH4V_133_MONOMER or MetaCyc_GH4V_183_MONOMER or MetaCyc_GH4V_1185_MONOMER or MetaCyc_GH4V_1195_MONOMER or MetaCyc_GH4V_1754_MONOMER or MetaCyc_GH4V_1954_MONOMER or MetaCyc_GH4V_2033_MONOMER or MetaCyc_GH4V_2155_MONOMER or MetaCyc_GH4V_2218_MONOMER or MetaCyc_GH4V_2398_MONOMER or MetaCyc_GH4V_2461_MONOMER or MetaCyc_GH4V_2717_MONOMER or MetaCyc_GH4V_3210_MONOMER or MetaCyc_GH4V_3367_MONOMER or MetaCyc_GH4V_3372_MONOMER or MetaCyc_GH4V_3518_MONOMER or MetaCyc_GH4V_3700_MONOMER or MetaCyc_GH4V_4149_MONOMER or MetaCyc_GH4V_4227_MONOMER or MetaCyc_GH4V_4515_MONOMER | -
MNXR14636_i: primary_alcohol:NADP+ oxidoreductase | H(+) + aldehyde + NADPH <-> NADP(+) + a primary alcohol | intracellular | 1.1.1.2, 1.1.1.71 | MetaCyc_GH4V_111_MONOMER or MetaCyc_GH4V_133_MONOMER or MetaCyc_GH4V_183_MONOMER or MetaCyc_GH4V_1185_MONOMER or MetaCyc_GH4V_1195_MONOMER or MetaCyc_GH4V_1754_MONOMER or MetaCyc_GH4V_1954_MONOMER or MetaCyc_GH4V_2033_MONOMER or MetaCyc_GH4V_2155_MONOMER or MetaCyc_GH4V_2218_MONOMER or MetaCyc_GH4V_2398_MONOMER or MetaCyc_GH4V_2461_MONOMER or MetaCyc_GH4V_2717_MONOMER or MetaCyc_GH4V_3210_MONOMER or MetaCyc_GH4V_3367_MONOMER or MetaCyc_GH4V_3372_MONOMER or MetaCyc_GH4V_3518_MONOMER or MetaCyc_GH4V_3700_MONOMER or MetaCyc_GH4V_4149_MONOMER or MetaCyc_GH4V_4227_MONOMER or MetaCyc_GH4V_4515_MONOMER | -
MNXR56440_i: phosphate-monoester phosphohydrolase | a primary alcohol + phosphate <-> phosphate monoester (0) + H2O | intracellular | 3.1.3.1, 3.1.3.2 | MetaCyc_GH4V_3868_MONOMER | -
MNXR62107_i | H2O + NAD(+) + a primary alcohol <-> H(+) + NADH(2-) + alkyl hydroperoxide | intracellular | 1.8.1.- | MetaCyc_GH4V_4919_MONOMER or MetaCyc_GH4V_442_MONOMER or MetaCyc_GH4V_842_MONOMER or MetaCyc_GH4V_1642_MONOMER or MetaCyc_GH4V_2118_MONOMER or MetaCyc_GH4V_3797_MONOMER | -
MNXR55548_i: Dihydrolipoamide:NAD+ oxidoreductase | H(+) + NADH(2-) + lipoamide <-> (R)-dihydrolipoamide + NAD(+) | intracellular | 1.8.1.4 | MetaCyc_GH4V_2339_MONOMER or MetaCyc_GH4V_3567_MONOMER | -
MNXR64148_i | H2O + fatty aldehyde + NAD(+) <-> 2 H(+) + NADH(2-) + a straight chain 2,3,4-saturated fatty acid | intracellular | 1.2.1.- | - | -
MNXR64149_i | diphosphate(3-) + AMP + a straight chain 2,3,4-saturated fatty acyl CoA <-> CoA + ATP + a straight chain 2,3,4-saturated fatty acid | intracellular | 6.2.1.- | - | -
MNXR61473_i | H(+) + NADH(2-) + a [lipoyl-carrier protein] N6-lipoyl-L-lysine <-> a [lipoyl-carrier protein] N6-dihydrolipoyl-L-lysine + NAD(+) | intracellular | 1.8.1.4 | MetaCyc_GH4V_2339_MONOMER or MetaCyc_GH4V_3567_MONOMER | -
MNXR23378_i | H(+) + NADH(2-) + a [glycine-cleavage complex H protein] N6-lipoyl-L-lysine <-> a [glycine-cleavage complex H protein] N6-dihydrolipoyl-L-lysine + NAD(+) | intracellular | 1.8.1.4 | - | -
MNXR20390_i | a [glycine-cleavage complex H protein] N6-aminomethyldihydrolipoyl-L-lysine + (6S)-5,6,7,8-tetrahydrofolate <-> a [glycine-cleavage complex H protein] N6-dihydrolipoyl-L-lysine + NH4(+) + (6R)-5,10-methylenetetrahydrofolate | intracellular | 2.1.2.10 | MetaCyc_GH4V_4300_MONOMER or MetaCyc_GH4V_2342_MONOMER | -
MNXR18591_i: R09093 | (6R)-5,10-methylenetetrahydrofolate + H2O <-> formaldehyde + (6S)-5,6,7,8-tetrahydrofolate | intracellular | - | - | -
MNXR4427_i: methanol:hydrogen-peroxide oxidoreductase | 2 H2O + formaldehyde <-> methanol + hydrogen peroxide | intracellular | 1.11.1.21, 1.11.1.6, 1.11.1.7 | Noca_4343 or Noca_0875 | -
MNXR7502_i: methane,NADPH:oxygen oxidoreductase (hydroxylating) | H(+) + dioxygen + NADPH + methane <-> methanol + H2O + NADP(+) | intracellular | 1.14.13.25, 1.14.18.3 | MetaCyc_GH4V_4862_MONOMER or MetaCyc_GH4V_4864_MONOMER | -
MNXR21002_i | H(+) + methanol + indole-3-acetate <-> methyl indole-3-acetate + H2O | intracellular | 3.1.1.1 | MetaCyc_GH4V_2089_MONOMER | -
MNXR24752_i | H(+) + methanol + salicylate <-> methyl salicylate + H2O | intracellular | 3.1.1.1 | MetaCyc_GH4V_2089_MONOMER | -
MNXR62209_i | H2O + methyl (-)-jasmonate <-> H(+) + methanol + jasmonate | intracellular | 3.1.1.1 | MetaCyc_GH4V_2089_MONOMER | -
MNXR62022_i | methanol + peptidyl-glutamate <-> a protein-L-glutamate--O5-methyl-ester + H2O | intracellular | 3.1.1.61 | MetaCyc_GH4V_3648_MONOMER | -
MNXR61903_i | S-adenosyl-L-methionine + peptidyl-glutamate <-> a protein-L-glutamate--O5-methyl-ester + S-adenosyl-L-homocysteine | intracellular | 2.1.1.80 | MetaCyc_GH4V_3647_MONOMER | -
MNXR49860_i | H(+) + S-adenosyl-L-homocysteine + 5'-deoxyadenosine + L-methionine zwitterion + an unsulfurated sulfur acceptor + 2-methylthio-N-6-isopentyl adenosine-37 tRNA <-> 2 S-adenosyl-L-methionine + N-6-isopentyl adenosine-37 tRNA + S-sulfanyl-[acceptor] | intracellular | 2.8.1.- | MetaCyc_GH4V_3896_MONOMER | -
MNXR49618_i | an L-cysteine desulfurase + S-sulfanyl-[acceptor] <-> an [L-cysteine desulfurase]-S-sulfanyl-L-cysteine + a sulfur acceptor | intracellular | - | MetaCyc_GH4V_3856_MONOMER or MetaCyc_GH4V_3187_MONOMER or MetaCyc_GH4V_3485_MONOMER | -
MNXR22178_i | a carboxy-adenylated small subunit of molybdopterin synthase + an [L-cysteine desulfurase]-S-sulfanyl-L-cysteine <-> a thiocarboxylated small subunit of molybdopterin synthase + AMP + an L-cysteine desulfurase | intracellular | 2.8.1.11 | - | -
MNXR63500_i | 2 a small subunit of molybdopterin synthase + molybdopterin(3-) <-> 2 a thiocarboxylated small subunit of molybdopterin synthase + precursor Z + H2O | intracellular | 2.8.1.12 | MetaCyc_GH4V_1550_MONOMER | -
MNXR9544_i | diphosphate(3-) + precursor Z <-> GTP | intracellular | 4.1.99.18 | MetaCyc_GH4V_2610_MONOMER | -
MNXR22265_i | AMP + an L-cysteine desulfurase + a thiocarboxy-adenylated-[ThiS-Protein] <-> an [L-cysteine desulfurase]-S-sulfanyl-L-cysteine + a carboxy-adenylated-[ThiS sulfur-carrier protein] | intracellular | - | - | -
MNXR24160_i | L-cysteine zwitterion + an L-cysteine desulfurase <-> L-alanine zwitterion + an [L-cysteine desulfurase]-S-sulfanyl-L-cysteine | intracellular | 2.8.1.7 | MetaCyc_GH4V_3856_MONOMER or MetaCyc_GH4V_3187_MONOMER or MetaCyc_GH4V_3485_MONOMER | -
MNXR49832_i | L-cysteine zwitterion + a [ThiI sulfur-carrier protein]-L-cysteine <-> a [ThiI sulfur-carrier protein]-S-sulfanylcysteine + L-alanine zwitterion | intracellular | 2.8.1.7 | MetaCyc_GH4V_3856_MONOMER or MetaCyc_GH4V_3187_MONOMER or MetaCyc_GH4V_3485_MONOMER | -
MNXR24016_i | a ThiI sulfur-carrier protein + AMP + a thiocarboxy-adenylated-[ThiS-Protein] <-> a [ThiI sulfur-carrier protein]-S-sulfanylcysteine + a carboxy-adenylated-[ThiS sulfur-carrier protein] | intracellular | - | - | -
MNXR24017_i | diphosphate(3-) + a carboxy-adenylated-[ThiS sulfur-carrier protein] <-> a ThiS sulfur-carrier protein + ATP | intracellular | 2.7.7.73 | - | -
MNXR24802_i | 2-iminoacetate + 1-deoxy-D-xylulose 5-phosphate(2-) + a thiocarboxy-adenylated-[ThiS-Protein] <-> a ThiS sulfur-carrier protein + 2 H2O + (R,Z)- 2-(2-carboxy-4-methylthiazol-5(2H)-ylidene)ethyl phosphate | intracellular | 2.8.1.10 | MetaCyc_GH4V_3450_MONOMER | -
MNXR62641_i | 2 H(+) + 2-Methyl-4-amino-5-hydroxymethylpyrimidine diphosphate + (R,Z)- 2-(2-carboxy-4-methylthiazol-5(2H)-ylidene)ethyl phosphate <-> diphosphate(3-) + CO(2) + thiamine(1+) monophosphate(2-) | intracellular | 2.5.1.3 | MetaCyc_GH4V_3453_MONOMER | -
MNXR37315_i | a 3-oxo-cis-Δ7-tetradecenoyl-[acp] + CO(2) + holo-[acyl-carrier protein] <-> a cis-Δ5-dodecenoyl-[acp] + a malonyl-[acp] | intracellular | 2.3.1.41 | MetaCyc_GH4V_2020_MONOMER or MetaCyc_GH4V_2022_MONOMER | -
MNXR24132_i | H(+) + a trans-Δ3-cis-Δ5-dodecenoyl-[acp] + NADPH <-> a cis-Δ5-dodecenoyl-[acp] + NADP(+) | intracellular | 1.3.1.10 | - | -
MNXR61944_i | H(+) + NADH(2-) + acetyl-CoA(4-) + NADPH + malonyl-CoA <-> CoA + CO(2) + acyl-CoA + NADP(+) + NAD(+) | intracellular | 2.3.1.86 | MetaCyc_GH4V_2769_MONOMER or MetaCyc_GH4V_2773_MONOMER or MetaCyc_GH4V_3986_MONOMER | -
MNXR22988_i | diphosphate(3-) + AMP + acyl-CoA <-> CoA + ATP + oleate | intracellular | 6.2.1.3 | MetaCyc_GH4V_2659_MONOMER | -
MNXR2010_i | diphosphate(3-) + AMP + oleoyl-CoA(4-) <-> CoA + ATP + oleate | intracellular | 6.2.1.3 | MetaCyc_GH4V_2659_MONOMER | -
MNXR58323_i | 2 H2O + linoleate + an oxidized electron acceptor <-> AH2 + oleate + dioxygen | intracellular | 1.14.19.-, 1.14.19.6 | MetaCyc_GH4V_3716_MONOMER or MetaCyc_GH4V_3816_MONOMER or MetaCyc_GH4V_4535_MONOMER | -
MNXR63289_i | H(+) + 2-acetyllactate + an oxidized electron acceptor <-> CO(2) + butane-2,3-dione + AH2 | intracellular | - | - | -
MNXR57817_i: hydrogen:(acceptor) oxidoreductase | AH2 <-> an oxidized electron acceptor + H2 | intracellular | 1.12.1.2, 1.12.2.1, 1.12.99.6 | MetaCyc_GH4V_4522_MONOMER | -
MNXR62089_i | octan-1-ol + an oxidized electron acceptor <-> AH2 + octanal | intracellular | 1.1.99.- | MetaCyc_GH4V_4054_MONOMER | -
MNXR63994_i | AH2 + (S)-DNPA <-> 5-Deoxodihydrokalafungin + an oxidized electron acceptor | intracellular | - | - | -
MNXR58298_i | H2O + carbon monoxide + an oxidized electron acceptor <-> CO(2) + AH2 | intracellular | 1.2.99.2 | MetaCyc_GH4V_230_MONOMER or MetaCyc_GH4V_238_MONOMER or MetaCyc_GH4V_605_MONOMER or MetaCyc_GH4V_1516_MONOMER or MetaCyc_GH4V_4016_MONOMER or MetaCyc_GH4V_1513_MONOMER | -
MNXR62777_i | H(+) + AH2 + N-methylmyosmine <-> (S)-nicotine + an oxidized electron acceptor | intracellular | 1.3.99.- | - | -
MNXR62780_i | H2O + an oxidized electron acceptor + 4-oxo-4-(pyridin-3-yl)butanoate <-> AH2 + 4-(6-hydroxypyridin-3-yl)-4-oxobutanoate | intracellular | - | - | -
MNXR62680_i | AH2 + (2E)-3-[(3aS,4S,5R,7aS)-5-hydroxy-7a-methyl-1-oxo-octahydro-1H-inden-4-yl]prop-2-enoyl-CoA <-> 5-hydroxy-3-[(3aS,4S,5R,7aS)-7a-methyl-1,5-dioxo-octahydro-1H-inden-4-yl]propanoyl-CoA + an oxidized electron acceptor | intracellular | 1.3.99.- | MetaCyc_GH4V_2811_MONOMER | -
MNXR22342_i | H(+) + NADPH + 3-[(3aS,4S,7aS)-7a-methyl-1,5-dioxo-octahydro-1H-inden-4-yl]propanoyl-CoA <-> 5-hydroxy-3-[(3aS,4S,5R,7aS)-7a-methyl-1,5-dioxo-octahydro-1H-inden-4-yl]propanoyl-CoA + NADP(+) | intracellular | 1.1.1.145 | - | -
MNXR23869_i | H(+) + NADPH + a trans oct-2-enoyl-[acp] <-> NADP(+) + an octanoyl-[acp] | intracellular | 1.3.1.39 | MetaCyc_GH4V_2769_MONOMER or MetaCyc_GH4V_2773_MONOMER or MetaCyc_GH4V_3986_MONOMER | -
MNXR37882_i | CO(2) + a 3-oxo-decanoyl-[acp] + holo-[acyl-carrier protein] <-> an octanoyl-[acp] + a malonyl-[acp] | intracellular | 2.3.1.41 | - | -
MNXR63794_i | H(+) + an octanoyl-[acp] + malonyl-CoA <-> CoA + CO(2) + a 3-oxo-decanoyl-[acp] | intracellular | 2.3.1.41 | MetaCyc_GH4V_2020_MONOMER or MetaCyc_GH4V_2022_MONOMER or MetaCyc_GH4V_2769_MONOMER or MetaCyc_GH4V_2773_MONOMER or MetaCyc_GH4V_3986_MONOMER | -
MNXR23871_i | H(+) + NADPH + a 3-oxo-decanoyl-[acp] <-> NADP(+) + an (R)-3-hydroxydecanoyl-[acp] | intracellular | 1.1.1.100 | - | -
MNXR20342_i | H2O + a trans-Δ2-decenoyl-[acp] <-> an (R)-3-hydroxydecanoyl-[acp] | intracellular | 4.2.1.59 | - | -
MNXR63636_i | H(+) + NADPH + succinyl-CoA <-> CoA + 4-oxobutanoate + NADP(+) | intracellular | 1.2.1.76 | MetaCyc_GH4V_3682_MONOMER | -
MNXR19616_i | H(+) + NADPH + a 3-oxoacyl-[acp] <-> NADP(+) + a (3R)-3-hydroxyacyl-[acyl-carrier protein] | intracellular | 1.1.1.100 | MetaCyc_GH4V_2614_MONOMER or MetaCyc_GH4V_2769_MONOMER or MetaCyc_GH4V_2773_MONOMER or MetaCyc_GH4V_2892_MONOMER or MetaCyc_GH4V_3912_MONOMER or MetaCyc_GH4V_3986_MONOMER | -
MNXR19611_i | H2O + a trans-2-enoyl-[acyl-carrier protein] <-> a (3R)-3-hydroxyacyl-[acyl-carrier protein] | intracellular | 4.2.1.59 | MetaCyc_GH4V_2769_MONOMER or MetaCyc_GH4V_2773_MONOMER or MetaCyc_GH4V_3986_MONOMER | -
MNXR20967_i | H(+) + a trans-Δ3-cis-Δ7-tetradecenoyl-[acp] + NADPH <-> a cis-Δ7-tetradecenoyl-[acp] + NADP(+) | intracellular | 1.3.1.10 | - | -
MNXR37316_i | a 3-oxo-cis-Δ9-hexadecenoyl-[acp] + CO(2) + holo-[acyl-carrier protein] <-> a cis-Δ7-tetradecenoyl-[acp] + a malonyl-[acp] | intracellular | 2.3.1.41 | - | -
MNXR64009_i | a cis-delta17-C36:1-[acp] + a malonyl-[acp] <-> a cis-delta19-3-oxo-C38:1-[acp] + CO(2) + holo-[acyl-carrier protein] | intracellular | 2.3.1.41 | MetaCyc_GH4V_2020_MONOMER or MetaCyc_GH4V_2022_MONOMER | -
MNXR64012_i | H(+) + a cis-delta19-3-oxo-C38:1-[acp] + NADPH <-> a cis-delta19-3-hydroxyC38:1-[acp] + NADP(+) | intracellular | 1.1.1.100 | - | -
MNXR23872_i | H(+) + NADPH + a trans-Δ2-decenoyl-[acp] <-> NADP(+) + a decanoyl-[acp] | intracellular | 1.3.1.39 | MetaCyc_GH4V_2769_MONOMER or MetaCyc_GH4V_2773_MONOMER or MetaCyc_GH4V_3986_MONOMER | -
MNXR37883_i | CO(2) + a 3-oxo-dodecanoyl-[acp] + holo-[acyl-carrier protein] <-> a decanoyl-[acp] + a malonyl-[acp] | intracellular | 2.3.1.41 | - | -
MNXR23951_i | H(+) + NADH(2-) + a trans-Δ2-decenoyl-[acp] <-> a decanoyl-[acp] + NAD(+) | intracellular | 1.3.1.9 | - | -
MNXR63795_i | H(+) + a decanoyl-[acp] + malonyl-CoA <-> CoA + CO(2) + a 3-oxo-dodecanoyl-[acp] | intracellular | 2.3.1.41 | MetaCyc_GH4V_2020_MONOMER or MetaCyc_GH4V_2022_MONOMER or MetaCyc_GH4V_2769_MONOMER or MetaCyc_GH4V_2773_MONOMER or MetaCyc_GH4V_3986_MONOMER | -
MNXR23874_i | H(+) + NADPH + a 3-oxo-dodecanoyl-[acp] <-> a (R)-3-hydroxydodecanoyl-[acp] + NADP(+) | intracellular | 1.1.1.100 | - | -
MNXR23875_i | H2O + a trans dodec-2-enoyl-[acp] <-> a (R)-3-hydroxydodecanoyl-[acp] | intracellular | 4.2.1.59 | MetaCyc_GH4V_2769_MONOMER or MetaCyc_GH4V_2773_MONOMER or MetaCyc_GH4V_3986_MONOMER | -
MNXR20971_i | H(+) + a trans-Δ3-cis-Δ9-hexadecenoyl-[acp] + NADPH <-> NADP(+) + a palmitoleoyl-[acp] | intracellular | 1.3.1.10 | - | -
MNXR37888_i | H2O + a palmitoleoyl-[acp] <-> H(+) + holo-[acyl-carrier protein] + palmitoleate | intracellular | 3.1.2.14 | - | -
MNXR64020_i | a cis-delta11-3-oxo-C30:1-[acp] + CO(2) + holo-[acyl-carrier protein] <-> a cis-delta9-C28:1-[acp] + a malonyl-[acp] | intracellular | 2.3.1.41 | MetaCyc_GH4V_2020_MONOMER or MetaCyc_GH4V_2022_MONOMER | -
MNXR62388_i | a 3-oxo-glutaryl-[acp] methyl ester + CoA + CO(2) <-> a malonyl-[acp] + malonyl-CoA methyl ester | intracellular | 2.3.1.180 | - | -
MNXR64045_i | a cis-delta5-C24:1-[acp] + a malonyl-[acp] <-> a cis-delta7-3-oxo-C26:1-[acp] + CO(2) + holo-[acyl-carrier protein] | intracellular | 2.3.1.41 | MetaCyc_GH4V_2020_MONOMER or MetaCyc_GH4V_2022_MONOMER | -